One subsystem of Model Exported from COBRA Toolbox (hongzhonglu/yeast_GEM_multi_omics_analysis), a genome-scale metabolic model of Saccharomyces cerevisiae S288C: 12 reactions and 15 genes.

reaction | equation | compartment | EC | gene rule | PMID
pyruvate decarboxylase (aldedyde-forming) | 2-oxobutanoate + H+ => carbon dioxide + propanal | cytoplasm | - | PDC6 or PDC1 or PDC5 | -
aldehyde dehydrogenase (1-propanol, NAD) | H+ + NADH + propanal => NAD + propanol | cytoplasm | - | ADH5 or SFA1 or ADH1 | -
aldehyde dehydrogenase (1-propanol, NAD) | H+ + NADH + propanal => NAD + propanol | cytoplasm | - | ADH4 or ADH3 | -
2-oxo acid decarboxylase | 4-methylthio-2-oxobutanoate + H+ <=> carbon dioxide + methional | cytoplasm | - | ARO9 | -
aldehyde dehydrogenase (methionol, NAD) | H+ + NADH + methional => NAD + methionol | cytoplasm | - | ADH5 or SFA1 or ADH1 | -
aldehyde dehydrogenase (methionol, NAD) | H+ + NADH + methional => NAD + methionol | cytoplasm | - | ADH4 or ADH3 | -
pyruvate decarboxylase (hydroxy-phenyl) | 3-(4-hydroxyphenyl)pyruvate + H+ => carbon dioxide + (4-hydroxyphenyl)acetaldehyde | cytoplasm | - | PDC6 or PDC1 or PDC5 | -
aldehyde dehydrogenase (tyrosol, NAD) | H+ + NADH + (4-hydroxyphenyl)acetaldehyde => NAD + tyrosol | cytoplasm | - | ADH5 or SFA1 or ADH1 | -
aldehyde dehydrogenase (tyrosol, NAD) | H+ + NADH + (4-hydroxyphenyl)acetaldehyde => NAD + tyrosol | cytoplasm | - | ADH4 or ADH3 | -
short-chain-fatty-acid-CoA ligase (propionate) | ATP + coenzyme A + propionate <=> AMP + diphosphate + propionyl-CoA | cytoplasm | - | FAA1 or FAA2 or FAA3 or FAA4 | -
isobutyraldehyde dehydrogenase, c | H2O + isobutyraldehyde + NAD <=> 2 H+ + NADH + isobutyrate | cytoplasm | - | ALD4 or ALD6 | -
2-methylbutanal dehydrogenase, c | 2-methylbutanal + H2O + NAD <=> 2 H+ + NADH + 2-methylbutyrate | cytoplasm | - | ALD4 or ALD6 | -

Genes: PDC6, PDC1, PDC5, ADH5, SFA1, ADH1, ADH4, ADH3, ARO9, FAA1, FAA2, FAA3, FAA4, ALD4, ALD6

Subsystem: Fatty acid ester pathway